Cardiolipin Biosynthesis CL(18:3(6Z,9Z,12Z)/18:3(6Z,9Z,12Z)/20:3(5Z,8Z,11Z)/20:3(5Z,8Z,11Z)) (SMP0086407, PW087426)

Organism: Caenorhabditis elegans
Category: Metabolic

Summary
Cardiolipin (CL) is an important component of the inner mitochondrial membrane where it constitutes about 20% of the total lipid composition. It is essential for the optimal function of numerous enzymes that are involved in mitochondrial energy metabolism (Wikipedia). Cardiolipin biosynthesis occurs mainly in the mitochondria, but there also exists an alternative synthesis route for CDP-diacylglycerol that takes place in the endoplasmic reticulum. This second route may supplement this pathway. All membrane-localized enzymes are coloured dark green in the image. First, dihydroxyacetone phosphate (or glycerone phosphate) from glycolysis is used by the cytosolic enzyme glycerol-3-phosphate dehydrogenase [NAD(+)] to synthesize sn-glycerol 3-phosphate. Second, the mitochondrial outer membrane enzyme glycerol-3-phosphate acyltransferase esterifies an acyl-group to the sn-1 position of sn-glycerol 3-phosphate to form 1-acyl-sn-glycerol 3-phosphate (lysophosphatidic acid or LPA). Third, the enzyme 1-acyl-sn-glycerol-3-phosphate acyltransferase converts LPA into phosphatidic acid (PA or 1,2-diacyl-sn-glycerol 3-phosphate) by esterifying an acyl-group to the sn-2 position of the glycerol backbone. PA is then transferred to the inner mitochondrial membrane to continue cardiolipin synthesis. Fourth, magnesium-dependent phosphatidate cytidylyltransferase catalyzes the conversion of PA into CDP-diacylglycerol. Fifth, CDP-diacylglycerol--glycerol-3-phosphate 3-phosphatidyltransferase synthesizes phosphatidylglycerophosphate (PGP). Sixth, phosphatidylglycerophosphatase and protein-tyrosine phosphatase dephosphorylates PGP to form phosphatidylglycerol (PG). Last, cardiolipin synthase catalyzes the synthesis of cardiolipin by transferring a phosphatidyl group from a second CDP-diacylglycerol to PG.

Steps
1. NADH + Dihydroxyacetone phosphate + Hydrogen Ion => NAD + Glycerol 3-phosphate; catalyst: Glycerol-3-phosphate dehydrogenase [NAD(+)], cytoplasmic (gpdh-2)
2. gamma-Linolenoyl-CoA + Glycerol 3-phosphate => Coenzyme A + LPA(18:3(6Z,9Z,12Z)/0:0); catalyst: Probable glycerol-3-phosphate acyltransferase, mitochondrial (acl-6)
3. LPA(18:3(6Z,9Z,12Z)/0:0) + gamma-Linolenoyl-CoA => Coenzyme A + PA(18:3(6Z,9Z,12Z)/18:3(6Z,9Z,12Z)); catalyst: Putative 1-acyl-sn-glycerol-3-phosphate acyltransferase acl-1 (acl-1)
4. Transport: PA(18:3(6Z,9Z,12Z)/18:3(6Z,9Z,12Z)) [Mitochondrial Outer Membrane] => PA(18:3(6Z,9Z,12Z)/18:3(6Z,9Z,12Z)) [Mitochondrial Inner Membrane]
5. Cytidine triphosphate + PA(18:3(6Z,9Z,12Z)/18:3(6Z,9Z,12Z)) => CDP-DG(18:3(6Z,9Z,12Z)/18:3(6Z,9Z,12Z)) + Pyrophosphate; catalyst: Phosphatidate cytidylyltransferase (cdgs-1); EC 2.7.7.41
6. CDP-DG(18:3(6Z,9Z,12Z)/18:3(6Z,9Z,12Z)) + Glycerol 3-phosphate => Cytidine monophosphate + PGP(18:3(6Z,9Z,12Z)/18:3(6Z,9Z,12Z)); catalyst: CDP-diacylglycerol--glycerol-3-phosphate 3-phosphatidyltransferase (pgs-1); EC 2.7.8.5
7. Water + PGP(18:3(6Z,9Z,12Z)/18:3(6Z,9Z,12Z)) => PG(18:3(6Z,9Z,12Z)/18:3(6Z,9Z,12Z)) + Phosphate; catalyst: Uncharacterized protein (F13D11.3)
8. PG(18:3(6Z,9Z,12Z)/18:3(6Z,9Z,12Z)) + CDP-DG(20:3(5Z,8Z,11Z)/20:3(5Z,8Z,11Z)) => Cytidine monophosphate + CL(18:3(6Z,9Z,12Z)/18:3(6Z,9Z,12Z)/20:3(5Z,8Z,11Z)/20:3(5Z,8Z,11Z)); catalyst: Probable cardiolipin synthase (CMP-forming) (crls-1)

Linked pathways
Glycolysis via Dihydroxyacetone phosphate

Proteins
Probable glycerol-3-phosphate dehydrogenase 2 (gpdh-2, P34517); Probable cardiolipin synthase (CMP-forming) (crls-1, O01916); Uncharacterized protein (F13D11.3, Q19388); CDP-diacylglycerol--glycerol-3-phosphate 3-phosphatidyltransferase (pgs-1, Q9BL79); Phosphatidate cytidylyltransferase (cdgs-1, P53439); Putative 1-acyl-sn-glycerol-3-phosphate acyltransferase acl-1 (acl-1, Q93841); Probable glycerol-3-phosphate acyltransferase, mitochondrial (acl-6, Q22949)

Metabolites
CDP-DG(18:3(6Z,9Z,12Z)/18:3(6Z,9Z,12Z)); CDP-DG(20:3(5Z,8Z,11Z)/20:3(5Z,8Z,11Z)); CL(18:3(6Z,9Z,12Z)/18:3(6Z,9Z,12Z)/20:3(5Z,8Z,11Z)/20:3(5Z,8Z,11Z)); Coenzyme A; Cytidine monophosphate; Cytidine triphosphate; Dihydroxyacetone phosphate; Glycerol 3-phosphate; Hydrogen Ion; LPA(18:3(6Z,9Z,12Z)/0:0); NAD; NADH; PA(18:3(6Z,9Z,12Z)/18:3(6Z,9Z,12Z)); PG(18:3(6Z,9Z,12Z)/18:3(6Z,9Z,12Z)); PGP(18:3(6Z,9Z,12Z)/18:3(6Z,9Z,12Z)); Phosphate; Pyrophosphate; Water; gamma-Linolenoyl-CoA

References
PMID 22409430, PMID 28978773, PMID 26121959